One subsystem of Streptococcus gordonii str. Challis substr. CH1 (cgj-tang/MAMBO_MCMC_run), a genome-scale metabolic model of Streptococcus gordonii str. Challis substr. CH1: 5 reactions and 5 genes.
The model file names no subsystems; reactions are grouped by the subsystem or pathway that their identifiers have in BiGG, VMH, KEGG or MetaCyc, so a group may be only a fragment of its pathway.

1. L-arabinitol:NADP oxidoreductase, EC 1.1.1.21
   L-arabinitol + NADP+ ⇌ L-arabinose + H+ + NADPH  (cytosol)
   Genes: g.1638.peg.1392 [g25]

2. D ribose aldose ketose isomerase
   D-ribose ⇌ D-ribulose  (cytosol)
   Genes: g.1638.peg.1857 [g209]

3. ATP:D-ribulose-5-phosphate 1-phosphotransferase, EC 2.7.1.19
   ATP + D-ribulose 5-phosphate(2-) ⇌ ADP + H+ + D-Ribulose 1,5-bisphosphate  (cytosol)
   Genes: g.1638.peg.1243 [g380]

4. L-ribulose-5-phosphate 3-epimerase, EC 5.1.3.22, 5.-.-.-
   L-Ribulose 5-phosphate ⇌ L-Xylulose 5-phosphate  (cytosol)
   Genes: 467705.8.peg.196 [g454]

5. Rhamnulose-1-phosphate aldolase (xylulose-1-phosphate), EC 4.1.2.19
   L-Xylulose 1-phosphate → Dihydroxyacetone phosphate + glycolaldehyde  (cytosol)
   Genes: g.1638.peg.1962 [g223]

Genes: g.1638.peg.1392, g.1638.peg.1857, g.1638.peg.1243, 467705.8.peg.196, g.1638.peg.1962

Subsystem: Pentose and glucuronate interconversions